De Novo Triacylglycerol Biosynthesis TG(a-21:0/17:0/12:0) (PW164184)

Organism: Bos taurus
Category: Metabolic
Propagated by homology from PW038944

Reactions among these elements
1. Dihydroxyacetone phosphate + NADH => Glycerol 3-phosphate + NAD; catalyst: Glycerol-3-phosphate dehydrogenase [NAD(+)], cytoplasmic (GPD1)
2. Anteisoheneicosanoyl-CoA + Glycerol 3-phosphate => Coenzyme A + LysoPA(a-21:0/0:0); catalyst: Glycerol-3-phosphate acyltransferase (GNPAT)
3. LysoPA(a-21:0/0:0) + Heptadecanoyl-CoA => Coenzyme A + PA(a-21:0/17:0); catalyst: 1-Acyl-sn-glycerol-3-phosphate acyltransferase (AGPAT1)
4. PA(a-21:0/17:0) + Water => DG(a-21:0/17:0/0:0) + Phosphate; catalyst: Phosphatidate phosphatase
5. DG(a-21:0/17:0/0:0) + Lauroyl-CoA => TG(a-21:0/17:0/12:0) + Coenzyme A; catalyst: Diacylglycerol O-acyltransferase

Proteins
Glycerol-3-phosphate dehydrogenase [NAD(+)], cytoplasmic (GPD1, Q5EA88)

Metabolites
Anteisoheneicosanoyl-CoA; Coenzyme A; DG(a-21:0/17:0/0:0); Dihydroxyacetone phosphate; Glycerol 3-phosphate; Heptadecanoyl-CoA; Hydrogen Ion; Lauroyl-CoA; LysoPA(a-21:0/0:0); NAD; NADH; PA(a-21:0/17:0); Phosphate; TG(a-21:0/17:0/12:0); Water

Description
A triglyceride (TG, triacylglycerol, TAG, or triacylglyceride) is an ester derived from glycerol and three fatty acids. Triglycerides are the main constituents of body fat in humans and other animals, as well as vegetable fat. They are also present in the blood to enable the bidirectional transference of adipose fat and blood glucose from the liver, and are a major component of human skin oils. (Wikipedia) De novo biosynthesis of triglycerides is also known as the phosphatidic acid pathway, and it is mainly associated with the liver and adipose tissue. All membrane-localized enzymes are coloured dark green in the image. First, dihydroxyacetone phosphate (or glycerone phosphate) from glycolysis is used by the cytosolic enzyme glycerol-3-phosphate dehydrogenase [NAD(+)] to synthesize sn-glycerol 3-phosphate. Second, the mitochondrial outer membrane enzyme glycerol-3-phosphate acyltransferase esterifies an acyl-group to the sn-1 position of sn-glycerol 3-phosphate to form 1-acyl-sn-glycerol 3-phosphate (lysophosphatidic acid or LPA). The next three steps are localized to the endoplasmic reticulum membrane. The enzyme 1-acyl-sn-glycerol-3-phosphate acyltransferase converts LPA into phosphatidic acid (1,2-diacyl-sn-glycerol 3-phosphate) by esterifying an acyl-group to the sn-2 position of the glycerol backbone. Next, magnesium-dependent phosphatidate phosphatase catalyzes the conversion of phosphatidic acid into diacylglycerol. Last, the enzyme diacylglycerol O-acyltransferase synthesizes triacylglycerol from diacylglycerol and a fatty acyl-CoA.